One subsystem of CLIB215 (cdanielmachado/yeast_36_strains), a genome-scale metabolic model of Saccharomyces cerevisiae S288C: 5 reactions and 5 genes.
The model file names no subsystems; reactions are grouped by the subsystem or pathway that their identifiers have in BiGG, VMH, KEGG or MetaCyc, so a group may be only a fragment of its pathway.

- Acetyl-CoA + L-Glutamate => N-Acetyl-L-glutamate + CoA + H+ in the mitochondria. N acteylglutamate synthase  mitochondrial (EC 2.3.1.1), encoded by ARG7 or ARG2.
- N-Acetyl-L-glutamyl 5-phosphate + H+ + NADPH => N-Acetyl-L-glutamate 5-semialdehyde + NADP+ + Phosphate in the mitochondria. N acetyl g glutamyl phosphate reductase  irreversible  mitochondrial (EC 1.2.1.38), encoded by ARG56.
- L-Arginine + H2O => Ornithine + Urea in the cytosol. Arginase (EC 3.5.3.1), encoded by CAR1.
- CO2 + H2O <=> H+ + Bicarbonate in the mitochondria. HCO3 equilibration reaction (EC 4.2.1.1), no gene assigned.
- S-Adenosylmethioninamine + Spermidine => 5-Methylthioadenosine + H+ + Spermine in the cytosol. Spermine synthase (EC 2.5.1.16, 2.5.1.22), encoded by SPE4.

Subsystem: Urea cycle/amino group metabolism